A KEGG organism pathway
Organism: Streptomyces sp. MOE7 (Prokaryotes > Bacteria > Actinomycetota > Streptomyces)
Derived from the reference map by orthology, which does not show that the pathway is active here.

Genes:
  STRMOE7_26285: undecaprenyl-phosphate alpha-N-acetylglucosaminyl 1-phosphate transferase [K02851; EC 2.7.8.33, 2.7.8.35]

This pathway is O-Antigen repeat unit biosynthesis - Streptomyces sp. MOE7.
KEGG pathway stro00542
Class: Metabolism > Glycan biosynthesis and metabolism
